One subsystem of 451.12 (emmamglass/PATHGENN), a genome-scale metabolic model of Legionella micdadei: 22 reactions and 32 genes.
The model file names no subsystems; reactions are grouped by the subsystem or pathway that their identifiers have in BiGG, VMH, KEGG or MetaCyc, so a group may be only a fragment of its pathway.
The model names genes by KEGG entries, such as tmc:LMI_2104. These are probably homologs, not this organism's own genes.

1. L-Serine Ammonia-Lyase, EC 4.2.1.13, 4.3.1.17, 4.3.1.19
   L-Serine -> Pyruvate + NH3  (cytosol)
   Genes: tmc:LMI_2104 or tmc:LMI_1631

2. ATP:L-homoserine O-phosphotransferase, EC 2.7.1.39
   L-Homoserine + ATP -> O-Phospho-L-homoserine + ADP + H+  (cytosol)
   Genes: dhy:DESAM_20477 or rpm:RSPPHO_02684

3. rxn07840, EC 1.14.11.-, 1.14.11.55
   Ectoine + O2 + 2-Oxoglutarate -> 5-Hydroxyectoine + CO2 + Succinate  (cytosol)
   Genes: sde:Sde_1259

4. Aspartate Kinase, EC 2.7.2.4
   L-Aspartate + ATP <-> 4-Phospho-L-aspartate + ADP  (cytosol)
   Genes: lcj:NCTC11976_01892 or tmc:LMI_1048 or tmc:LMI_1062

5. Aspartate-Semialdehyde Dehydrogenase, EC 1.2.1.11
   NADPH + H+ + 4-Phospho-L-aspartate <-> L-Aspartate4-semialdehyde + NADP + Phosphate  (cytosol)
   Genes: tmc:LMI_2614 or kci:CKCE_0405

6. 5,10-Methylenetetrahydrofolate:glycine hydroxymethyltransferase, EC 2.1.2.1
   L-Serine + Tetrahydrofolate <-> 5-10-Methylenetetrahydrofolate + H2O + Glycine  (cytosol)
   Genes: tmc:LMI_2440

7. Rxn0-5234.M.Chlamyexp.L-Allo-Threonine, EC 4.1.2.48, 4.1.2.49, 4.1.2.5
   L-Allothreonine <-> Glycine + Acetaldehyde  (cytosol)
   Genes: tmc:LMI_0330

8. Threonine Aldolase, EC 4.1.2.5
   L-Threonine <-> Glycine + Acetaldehyde  (cytosol)
   Genes: tmc:LMI_0330

9. Glycine-Cleavage Complex (Lipoylprotein), Mitochondrial, EC 1.4.4.2
   Glycine + H+ + Lipoylprotein <-> CO2 + S-Aminomethyldihydrolipoylprotein  (cytosol)
   Genes: tmc:LMI_2998 or tmc:LMI_3000

10. S-Aminomethyldihydrolipoylprotein:(6S)-Tetrahydrofolate Aminomethyltransferase (Ammonia-Forming), EC 2.1.2.10
   S-Aminomethyldihydrolipoylprotein + Tetrahydrofolate <-> NH3 + 5-10-Methylenetetrahydrofolate + Dihydrolipolprotein  (cytosol)
   Genes: tmc:LMI_2996 or bco:Bcell_1686

11. dihydrolipoylprotein:NAD+ oxidoreductase, EC 1.8.1.4
   Dihydrolipolprotein + NAD <-> Lipoylprotein + NADH + H+  (cytosol)
   Genes: tmc:LMI_1824 or talb:FTW19_03295 or bha:BH1825

12. Acetyl-Coa:Glycine C-Acetyltransferase, EC 2.3.1.29
   Acetyl-CoA + Glycine <-> CoA + L-2-Amino-acetoacetate  (cytosol)
   Genes: tmc:LMI_2455

13. L-Threonine:NAD+ oxidoreductase, EC 1.1.1.103
   L-Threonine + NAD <-> L-2-Amino-acetoacetate + NADH + H+  (cytosol)
   Genes: tmc:LMI_2454

14. D-Glycerate Dehydrogenase, EC 1.1.1.26, 1.1.1.29, 1.1.1.81
   Glycerate + NAD <-> Hydroxypyruvate + NADH + H+  (cytosol)
   Genes: tmc:LMI_2683

15. R09800, EC 3.5.4.44
   H2O + Ectoine <-> (2S)-2-acetamido-4-aminobutanoate  (cytosol)
   Genes: serj:SGUI_0402

16. N2-acetyl-L-2,4-diaminobutanoate amidohydrolase, EC 3.5.1.-, 3.5.1.125
   (2S)-2-acetamido-4-aminobutanoate + H2O <-> L-2,4-Diaminobutyrate + Acetate  (cytosol)
   Genes: daa:AKL17_0185 or echi:FKX85_16955

17. Tryptophan Synthase, EC 4.2.1.20
   L-Serine + Indoleglycerol phosphate <-> H2O + L-Tryptophan + Glyceraldehyde3-phosphate  (cytosol)
   Genes: tmc:LMI_1850 or tmc:LMI_1851

18. L-serine dehydratase, EC 4.3.1.19
   L-Threonine -> NH3 + 2-Oxobutyrate  (cytosol)
   Genes: tmc:LMI_1631

19. Cdp-Diacylglycerol:L-Serine 3-Phosphatidyltransferase, EC 2.7.8.8
   L-Serine + CDP-diacylglycerol <-> CMP + H+ + ps_BS  (cytosol)
   Genes: tmc:LMI_0817

20. Creatine amidinohydrolase, EC 3.5.3.3
   Creatine + H2O -> Urea + Sarcosine  (cytosol)
   Genes: azd:CDA09_08580 or acry:AC20117_10945

21. 3Php Transaminase, EC 2.6.1.52
   phosphoserine + 2-Oxoglutarate <-> 3-Phosphonooxypyruvate + L-Glutamate  (cytosol)
   Genes: tmc:LMI_1811

22. D-Serine Ammonia-Lyase, EC 4.3.1.18
   D-Serine -> NH3 + Pyruvate  (cytosol)
   Genes: vtu:IX91_15880

Genes: tmc:LMI_2104, tmc:LMI_1631, dhy:DESAM_20477, rpm:RSPPHO_02684, sde:Sde_1259, lcj:NCTC11976_01892, tmc:LMI_1048, tmc:LMI_1062, tmc:LMI_2440, tmc:LMI_1824, talb:FTW19_03295, bha:BH1825, tmc:LMI_2683, daa:AKL17_0185, echi:FKX85_16955, tmc:LMI_2454, serj:SGUI_0402, tmc:LMI_1850, tmc:LMI_1851, tmc:LMI_2996, bco:Bcell_1686, tmc:LMI_0330, tmc:LMI_2998, tmc:LMI_3000, tmc:LMI_0817, azd:CDA09_08580, acry:AC20117_10945, tmc:LMI_2455, tmc:LMI_2614, kci:CKCE_0405, tmc:LMI_1811, vtu:IX91_15880

Subsystem: Glycine, serine and threonine metabolism